# Purine metabolism - Mannheimia haemolytica D171
KEGG pathway mham00230
Organism: Mannheimia haemolytica D171 (Prokaryotes > Bacteria > other Gammaproteobacteria > Mannheimia)
The steps and any description are KEGG's general ones. This genome's genes are matched to them by orthology.
Class: Metabolism > Nucleotide metabolism

[De novo purine biosynthesis, PRPP + glutamine => IMP (module M00048, complete in this genome)]
1. 5-Phospho-alpha-D-ribose 1-diphosphate + L-Glutamine => 5-Phosphoribosylamine. 5-Phosphoribosylamine + Diphosphate + L-Glutamate <=> L-Glutamine + 5-Phospho-alpha-D-ribose 1-diphosphate + H2O (R01072, EC 2.4.2.14). Catalysed by amidophosphoribosyltransferase: J450_12080.
2. 5-Phosphoribosylamine => 5'-Phosphoribosylglycinamide. ATP + 5-Phosphoribosylamine + Glycine <=> ADP + Orthophosphate + 5'-Phosphoribosylglycinamide (R04144, EC 6.3.4.13). Catalysed by phosphoribosylamine---glycine ligase: J450_10000.
3. 5'-Phosphoribosylglycinamide => 5'-Phosphoribosyl-N-formylglycinamide. 10-Formyltetrahydrofolate + 5'-Phosphoribosylglycinamide <=> Tetrahydrofolate + 5'-Phosphoribosyl-N-formylglycinamide (R04325, EC 2.1.2.2). Catalysed by phosphoribosylglycinamide formyltransferase 1: J450_03850. Alternatively: Formate + ATP + 5'-Phosphoribosylglycinamide <=> ADP + Orthophosphate + 5'-Phosphoribosyl-N-formylglycinamide (R06974, EC 6.3.1.21). Catalysed by phosphoribosylglycinamide formyltransferase 2: purT (J450_10825).
4. 5'-Phosphoribosyl-N-formylglycinamide => 2-(Formamido)-N1-(5'-phosphoribosyl)acetamidine. ATP + 5'-Phosphoribosyl-N-formylglycinamide + L-Glutamine + H2O <=> ADP + Orthophosphate + 2-(Formamido)-N1-(5'-phosphoribosyl)acetamidine + L-Glutamate (R04463, EC 6.3.5.3). Catalysed by phosphoribosylformylglycinamidine synthase: J450_07385.
5. 2-(Formamido)-N1-(5'-phosphoribosyl)acetamidine => Aminoimidazole ribotide. ATP + 2-(Formamido)-N1-(5'-phosphoribosyl)acetamidine <=> ADP + Orthophosphate + Aminoimidazole ribotide (R04208, EC 6.3.3.1). Catalysed by phosphoribosylformylglycinamidine cyclo-ligase: J450_03775.
6. Aminoimidazole ribotide => 5-Carboxyamino-1-(5-phospho-D-ribosyl)imidazole. ATP + Aminoimidazole ribotide + HCO3- <=> ADP + Orthophosphate + 5-Carboxyamino-1-(5-phospho-D-ribosyl)imidazole (R07404, EC 6.3.4.18). Catalysed by 5-(carboxyamino)imidazole ribonucleotide synthase: J450_00555.
7. 5-Carboxyamino-1-(5-phospho-D-ribosyl)imidazole <=> 1-(5-Phospho-D-ribosyl)-5-amino-4-imidazolecarboxylate (R07405, EC 5.4.99.18). Catalysed by 5-(carboxyamino)imidazole ribonucleotide mutase: purE (J450_00565).
8. 1-(5-Phospho-D-ribosyl)-5-amino-4-imidazolecarboxylate <=> 1-(5'-Phosphoribosyl)-5-amino-4-(N-succinocarboxamide)-imidazole. ATP + 1-(5-Phospho-D-ribosyl)-5-amino-4-imidazolecarboxylate + L-Aspartate <=> ADP + Orthophosphate + 1-(5'-Phosphoribosyl)-5-amino-4-(N-succinocarboxamide)-imidazole (R04591, EC 6.3.2.6). Catalysed by phosphoribosylaminoimidazole-succinocarboxamide synthase: J450_08720.
9. 1-(5'-Phosphoribosyl)-5-amino-4-(N-succinocarboxamide)-imidazole <=> 1-(5'-Phosphoribosyl)-5-amino-4-imidazolecarboxamide. 1-(5'-Phosphoribosyl)-5-amino-4-(N-succinocarboxamide)-imidazole <=> Fumarate + 1-(5'-Phosphoribosyl)-5-amino-4-imidazolecarboxamide (R04559, EC 4.3.2.2). Catalysed by adenylosuccinate lyase: J450_02120.
10. 1-(5'-Phosphoribosyl)-5-amino-4-imidazolecarboxamide => 1-(5'-Phosphoribosyl)-5-formamido-4-imidazolecarboxamide. 10-Formyltetrahydrofolate + 1-(5'-Phosphoribosyl)-5-amino-4-imidazolecarboxamide <=> Tetrahydrofolate + 1-(5'-Phosphoribosyl)-5-formamido-4-imidazolecarboxamide (R04560, EC 2.1.2.3). Catalysed by phosphoribosylaminoimidazolecarboxamide formyltransferase / IMP cyclohydrolase: J450_10935.
11. 1-(5'-Phosphoribosyl)-5-formamido-4-imidazolecarboxamide <=> IMP. IMP + H2O <=> 1-(5'-Phosphoribosyl)-5-formamido-4-imidazolecarboxamide (R01127, EC 3.5.4.10). Catalysed by phosphoribosylaminoimidazolecarboxamide formyltransferase / IMP cyclohydrolase: J450_10935.

[Guanine ribonucleotide biosynthesis, IMP => GDP,GTP (module M00050, complete in this genome)]
1. IMP => Xanthosine 5'-phosphate. IMP + NAD+ + H2O <=> Xanthosine 5'-phosphate + NADH + H+ (R01130, EC 1.1.1.205). Catalysed by IMP dehydrogenase: J450_01320.
2. Xanthosine 5'-phosphate => GMP. ATP + Xanthosine 5'-phosphate + Ammonia <=> AMP + Diphosphate + GMP (R01230, EC 6.3.5.2). Catalysed by GMP synthase (glutamine-hydrolysing): guaA (J450_01305). Alternatively: ATP + Xanthosine 5'-phosphate + L-Glutamine + H2O <=> AMP + Diphosphate + GMP + L-Glutamate (R01231, EC 6.3.5.2). Catalysed by GMP synthase (glutamine-hydrolysing): guaA.
3. GMP <=> GDP. ATP + GMP <=> ADP + GDP (R00332, EC 2.7.4.8). Catalysed by guanylate kinase: J450_10165.
4. GDP <=> GTP. ATP + GDP <=> ADP + GTP (R00330, EC 2.7.4.6). Catalysed by nucleoside-diphosphate kinase: ndk (J450_10955).

[Adenine ribonucleotide biosynthesis, IMP => ADP,ATP (module M00049, complete in this genome)]
1. IMP => N6-(1,2-Dicarboxyethyl)-AMP. GTP + IMP + L-Aspartate <=> GDP + Orthophosphate + N6-(1,2-Dicarboxyethyl)-AMP (R01135, EC 6.3.4.4). Catalysed by adenylosuccinate synthase: J450_02715.
2. N6-(1,2-Dicarboxyethyl)-AMP => AMP. N6-(1,2-Dicarboxyethyl)-AMP <=> Fumarate + AMP (R01083, EC 4.3.2.2). Catalysed by adenylosuccinate lyase: J450_02120.
3. AMP <=> ADP. ATP + AMP <=> 2 ADP (R00127, EC 2.7.4.3). Catalysed by adenylate kinase: adk (J450_09780).
4. ADP <=> ATP. ATP + NDP <=> ADP + Nucleoside triphosphate (R00331, EC 2.7.4.6). Catalysed by nucleoside-diphosphate kinase: ndk.

[Deoxyribonucleotide biosynthesis, ADP/GDP/CDP/UDP => dATP/dGTP/dCTP/dUTP (module M00053, complete in this genome)]
1. ADP => dADP. dADP + Thioredoxin disulfide + H2O <=> Thioredoxin + ADP (R02017, EC 1.17.4.1). Catalysed by ribonucleoside-diphosphate reductase alpha chain: J450_00990, J450_09380; ribonucleoside-diphosphate reductase beta chain: J450_00985, J450_09385.
2. dADP <=> dATP. ATP + dADP <=> ADP + dATP (R01137, EC 2.7.4.6). Catalysed by nucleoside-diphosphate kinase: ndk.
3. New starting compound: GDP => dGDP. dGDP + Thioredoxin disulfide + H2O <=> GDP + Thioredoxin (R02019, EC 1.17.4.1). Catalysed by ribonucleoside-diphosphate reductase alpha chain: J450_00990, J450_09380; ribonucleoside-diphosphate reductase beta chain: J450_00985, J450_09385.
4. dGDP <=> dGTP. ATP + dGDP <=> ADP + dGTP (R01857, EC 2.7.4.6). Catalysed by nucleoside-diphosphate kinase: ndk.
5. New starting compound: CDP => dCDP. dCDP + Thioredoxin disulfide + H2O <=> Thioredoxin + CDP (R02024, EC 1.17.4.1). Catalysed by ribonucleoside-diphosphate reductase alpha chain: J450_00990, J450_09380; ribonucleoside-diphosphate reductase beta chain: J450_00985, J450_09385.
6. dCDP => dCTP. ATP + dCDP <=> ADP + dCTP (R02326, EC 2.7.4.6). Catalysed by nucleoside-diphosphate kinase: ndk.
7. New starting compound: UDP => dUDP. dUDP + Thioredoxin disulfide + H2O <=> Thioredoxin + UDP (R02018, EC 1.17.4.1). Catalysed by ribonucleoside-diphosphate reductase alpha chain: J450_00990, J450_09380; ribonucleoside-diphosphate reductase beta chain: J450_00985, J450_09385.
8. dUDP => dUTP. ATP + dUDP <=> ADP + dUTP (R02331, EC 2.7.4.6). Catalysed by nucleoside-diphosphate kinase: ndk.

[Adenine ribonucleotide degradation, AMP => Urate (module M00958, partly present)]
1. AMP => IMP. Reaction R00181. No gene is listed for this step.
2. IMP => Inosine. IMP + H2O <=> Inosine + Orthophosphate (R01126, EC 3.1.3.5). Catalysed by 5'/3'-nucleotidase: J450_05535; 5'-nucleotidase / UDP-sugar diphosphatase: ushA (J450_01060).
3. From the substrate of step 1: AMP => Adenosine. AMP + H2O <=> Adenosine + Orthophosphate (R00183, EC 3.1.3.5). Catalysed by 5'/3'-nucleotidase: J450_05535; 5'-nucleotidase / UDP-sugar diphosphatase: ushA.
4. Adenosine => Inosine. Adenosine + H2O <=> Inosine + Ammonia (R01560, EC 3.5.4.4). Catalysed by purine-nucleoside/S-methyl-5'-thioadenosine phosphorylase / adenosine deaminase: J450_00425.
5. Inosine <=> Hypoxanthine. Inosine + Orthophosphate <=> Hypoxanthine + alpha-D-Ribose 1-phosphate (R01863, EC 2.4.2.1). Catalysed by purine-nucleoside phosphorylase: deoD (J450_03060); purine-nucleoside/S-methyl-5'-thioadenosine phosphorylase / adenosine deaminase: J450_00425.
6. Hypoxanthine => Xanthine. Reaction R01768 or R01769. No gene is listed for this step.
7. Xanthine => Urate. Reaction R02103 or R02107. No gene is listed for this step.

[Guanine ribonucleotide degradation, GMP => Urate (module M00959, partly present)]
1. GMP => Guanosine. GMP + H2O <=> Guanosine + Orthophosphate (R01227, EC 3.1.3.5). Catalysed by 5'/3'-nucleotidase: J450_05535; 5'-nucleotidase / UDP-sugar diphosphatase: ushA.
2. Guanosine <=> Guanine. Guanosine + Orthophosphate <=> Guanine + alpha-D-Ribose 1-phosphate (R02147, EC 2.4.2.1). Catalysed by purine-nucleoside phosphorylase: deoD; purine-nucleoside/S-methyl-5'-thioadenosine phosphorylase / adenosine deaminase: J450_00425.
3. Guanine => Xanthine. Reaction R01676. No gene is listed for this step.
4. Xanthine => Urate. Reaction R02103 or R02107. No gene is listed for this step.

[Further reactions]
(S)-Allantoin <=> Allantoate. (S)-Allantoin + H2O <=> Allantoate (R02425, EC 3.5.2.5). Catalysed by allantoinase: J450_02325.
D-Ribose 5-phosphate => 5-Phospho-alpha-D-ribose 1-diphosphate. ATP + D-Ribose 5-phosphate <=> AMP + 5-Phospho-alpha-D-ribose 1-diphosphate (R01049, EC 2.7.6.1). Catalysed by ribose-phosphate pyrophosphokinase: J450_00095.
1-(5'-Phosphoribosyl)-5-amino-4-imidazolecarboxamide <=> 5-Amino-4-imidazolecarboxyamide. 1-(5'-Phosphoribosyl)-5-amino-4-imidazolecarboxamide + Diphosphate <=> 5-Amino-4-imidazolecarboxyamide + 5-Phospho-alpha-D-ribose 1-diphosphate (R04378, EC 2.4.2.7). Catalysed by adenine phosphoribosyltransferase: J450_10100.
AMP => Adenine. AMP + H2O <=> Adenine + D-Ribose 5-phosphate (R00182, EC 3.2.2.4). Catalysed by pyrimidine/purine-5'-nucleotide nucleosidase: J450_10275.
Hypoxanthine => IMP. IMP + Diphosphate <=> Hypoxanthine + 5-Phospho-alpha-D-ribose 1-diphosphate (R01132, EC 2.4.2.8). Catalysed by hypoxanthine phosphoribosyltransferase: J450_00395.
Adenine <=> Deoxyadenosine. Deoxyadenosine + Orthophosphate <=> Adenine + 2-Deoxy-D-ribose 1-phosphate (R02557, EC 2.4.2.1). Catalysed by purine-nucleoside phosphorylase: deoD.
dAMP <=> dADP. ATP + dAMP <=> ADP + dADP (R01547, EC 2.7.4.3). Catalysed by adenylate kinase: adk.
dAMP <=> Deoxyadenosine. dAMP + H2O <=> Deoxyadenosine + Orthophosphate (R02088, EC 3.1.3.5). Catalysed by 5'/3'-nucleotidase: J450_05535; 5'-nucleotidase / UDP-sugar diphosphatase: ushA.
Deoxyinosine <=> Hypoxanthine. Deoxyinosine + Orthophosphate <=> Hypoxanthine + 2-Deoxy-D-ribose 1-phosphate (R02748, EC 2.4.2.1). Catalysed by purine-nucleoside phosphorylase: deoD.
AMP <=> Adenine. AMP + Diphosphate <=> Adenine + 5-Phospho-alpha-D-ribose 1-diphosphate (R00190, EC 2.4.2.7). Catalysed by adenine phosphoribosyltransferase: J450_10100.
Inosine => Hypoxanthine. Inosine + H2O <=> Hypoxanthine + D-Ribose (R01770, EC 3.2.2.2). Catalysed by inosine/uridine nucleosidase: rihB (J450_06965).
Adenosine <=> Adenine. Adenosine + Orthophosphate <=> Adenine + alpha-D-Ribose 1-phosphate (R01561, EC 2.4.2.1). Catalysed by purine-nucleoside phosphorylase: deoD; purine-nucleoside/S-methyl-5'-thioadenosine phosphorylase / adenosine deaminase: J450_00425.
Xanthine => Xanthosine 5'-phosphate. Xanthosine 5'-phosphate + Diphosphate <=> Xanthine + 5-Phospho-alpha-D-ribose 1-diphosphate (R02142, EC 2.4.2.22, 2.4.2.8). Catalysed by hypoxanthine phosphoribosyltransferase: J450_00395; xanthine phosphoribosyltransferase: J450_10160.
Xanthosine 5'-phosphate => Xanthosine. Xanthosine 5'-phosphate + H2O <=> Xanthosine + Orthophosphate (R02719, EC 3.1.3.5). Catalysed by 5'/3'-nucleotidase: J450_05535; 5'-nucleotidase / UDP-sugar diphosphatase: ushA.
Xanthosine <=> Xanthine. Xanthosine + Orthophosphate <=> Xanthine + alpha-D-Ribose 1-phosphate (R02297, EC 2.4.2.1). Catalysed by purine-nucleoside phosphorylase: deoD.
Allantoate => (S)-Ureidoglycine. Allantoate + H2O <=> (S)-Ureidoglycine + Ammonia + CO2 (R02423, EC 3.5.3.9). Catalysed by allantoate deiminase: J450_02280.
(S)-Ureidoglycine => (S)-Ureidoglycolate. (S)-Ureidoglycine + H2O <=> (S)-Ureidoglycolate + Ammonia (R05554, EC 3.5.3.26). Catalysed by (S)-ureidoglycine aminohydrolase: J450_02310.
(S)-Ureidoglycolate => Oxalureate. (S)-Ureidoglycolate + NAD+ <=> Oxalureate + NADH + H+ (R02935, EC 1.1.1.350). Catalysed by ureidoglycolate dehydrogenase (NAD+): J450_02305.
Carbamoyl phosphate => HCO3- + Ammonia. ATP + Ammonia + HCO3- <=> ADP + Carbamoyl phosphate + H2O (R00150, EC 2.7.2.2). Catalysed by carbamate kinase: J450_02295.
(S)-Ureidoglycolate => Oxalureate. (S)-Ureidoglycolate + NADP+ <=> Oxalureate + NADPH + H+ (R02936, EC 1.1.1.154). Catalysed by ureidoglycolate dehydrogenase (NAD+): J450_02305.
(S)-Ureidoglycine => Glycine + Oxalureate. (S)-Ureidoglycine + Glyoxylate <=> Glycine + Oxalureate (R10908, EC 2.6.1.112). Catalysed by (S)-ureidoglycine---glyoxylate transaminase: J450_02235.
P1,P4-Bis(5'-adenosyl)tetraphosphate => ADP. P1,P4-Bis(5'-adenosyl)tetraphosphate + H2O <=> 2 ADP (R00125, EC 3.6.1.41). Catalysed by bis(5'-nucleosyl)-tetraphosphatase (symmetrical): apaH (J450_01410).
ATP => AMP. ATP + H2O <=> AMP + Diphosphate (R00087, EC 3.6.1.9). Catalysed by nucleoside triphosphate diphosphatase: J450_00960.
ATP => 3',5'-Cyclic AMP. ATP <=> 3',5'-Cyclic AMP + Diphosphate (R00089, EC 4.6.1.1). Catalysed by adenylate cyclase, class 1: J450_03625.
3',5'-Cyclic AMP => AMP. 3',5'-Cyclic AMP + H2O <=> AMP (R00191, EC 3.1.4.53). Catalysed by 3',5'-cyclic-AMP phosphodiesterase: J450_08550.
ATP => dATP. ATP + Formate <=> dATP + CO2 + H2O (R11634, EC 1.1.98.6). Catalysed by ribonucleoside-triphosphate reductase (formate): J450_09575.
Guanine => GMP. GMP + Diphosphate <=> Guanine + 5-Phospho-alpha-D-ribose 1-diphosphate (R01229, EC 2.4.2.22, 2.4.2.8). Catalysed by hypoxanthine phosphoribosyltransferase: J450_00395; xanthine phosphoribosyltransferase: J450_10160.
dGTP => dGMP. dGTP + H2O <=> dGMP + Diphosphate (R01855, EC 3.6.1.-). Catalysed by XTP/dITP diphosphohydrolase: J450_01475.
dGMP <=> Deoxyguanosine. dGMP + H2O <=> Deoxyguanosine + Orthophosphate (R01968, EC 3.1.3.5). Catalysed by 5'/3'-nucleotidase: J450_05535; 5'-nucleotidase / UDP-sugar diphosphatase: ushA.
dGMP <=> dGDP. ATP + dGMP <=> ADP + dGDP (R02090, EC 2.7.4.8). Catalysed by guanylate kinase: J450_10165.
N6-Succino-2-amino-2'-deoxyadenylate => dZMP. N6-Succino-2-amino-2'-deoxyadenylate <=> dZMP + Fumarate (R12851, EC 4.3.2.2). Catalysed by adenylosuccinate lyase: J450_02120.
dZMP => dZDP. dZMP + ATP <=> dZDP + ADP (R12852, EC 2.7.4.8). Catalysed by guanylate kinase: J450_10165.
dZDP => dZTP. dZDP + ATP <=> dZTP + ADP (R12853, EC 2.7.4.6). Catalysed by nucleoside-diphosphate kinase: ndk.
Deoxyguanosine <=> Guanine. Deoxyguanosine + Orthophosphate <=> Guanine + 2-Deoxy-D-ribose 1-phosphate (R01969, EC 2.4.2.1). Catalysed by purine-nucleoside phosphorylase: deoD.
dGTP => Deoxyguanosine. dGTP + H2O <=> Deoxyguanosine + Triphosphate (R01856, EC 3.1.5.1). Catalysed by dGTPase: J450_10985.
GTP => GMP. GTP + H2O <=> GMP + Diphosphate (R00426, EC 3.6.1.9). Catalysed by nucleoside triphosphate diphosphatase: J450_00960.
GTP => Guanosine 3'-diphosphate 5'-triphosphate. ATP + GTP <=> AMP + Guanosine 3'-diphosphate 5'-triphosphate (R00429, EC 2.7.6.5). Catalysed by GTP pyrophosphokinase: relA (J450_11305); GTP diphosphokinase / guanosine-3',5'-bis(diphosphate) 3'-diphosphatase: J450_08890.
Guanosine 3'-diphosphate 5'-triphosphate <=> Guanosine 3',5'-bis(diphosphate). Guanosine 3'-diphosphate 5'-triphosphate + H2O <=> Guanosine 3',5'-bis(diphosphate) + Orthophosphate (R03409, EC 3.6.1.11, 3.6.1.40). Catalysed by exopolyphosphatase / guanosine-5'-triphosphate,3'-diphosphate pyrophosphatase: J450_01080.
Guanosine 3',5'-bis(diphosphate) <=> GDP. Guanosine 3',5'-bis(diphosphate) + H2O <=> GDP + Diphosphate (R00336, EC 3.1.7.2). Catalysed by GTP diphosphokinase / guanosine-3',5'-bis(diphosphate) 3'-diphosphatase: J450_08890.
GTP => 3',5'-Cyclic GMP. GTP <=> 3',5'-Cyclic GMP + Diphosphate (R00434, EC 4.6.1.1). Catalysed by adenylate cyclase, class 1: J450_03625.
GTP => dGTP. GTP + Formate <=> dGTP + CO2 + H2O (R11633, EC 1.1.98.6). Catalysed by ribonucleoside-triphosphate reductase (formate): J450_09575.
IDP <=> ITP. ATP + IDP <=> ADP + ITP (R00722, EC 2.7.4.6). Catalysed by nucleoside-diphosphate kinase: ndk.
ITP => IMP. ITP + H2O <=> IMP + Diphosphate (R00720, EC 3.6.1.66). Catalysed by XTP/dITP diphosphohydrolase: J450_01475; nucleoside triphosphate diphosphatase: J450_00960.
ADP-ribose => D-Ribose 5-phosphate. ADP-ribose + H2O <=> AMP + D-Ribose 5-phosphate (R01054, EC 3.6.1.13, 3.6.1.-). Catalysed by ADP-ribose diphosphatase: nudF (J450_08585); ADP compounds hydrolase: J450_05245.
XTP => Xanthosine 5'-phosphate. XTP + H2O <=> Xanthosine 5'-phosphate + Diphosphate (R02720, EC 3.6.1.66). Catalysed by XTP/dITP diphosphohydrolase: J450_01475.
dIDP <=> dITP. ATP + dIDP <=> ADP + dITP (R03530, EC 2.7.4.6). Catalysed by nucleoside-diphosphate kinase: ndk.
dITP => 2'-Deoxyinosine 5'-phosphate. dITP + H2O <=> 2'-Deoxyinosine 5'-phosphate + Diphosphate (R03531, EC 3.6.1.66). Catalysed by XTP/dITP diphosphohydrolase: J450_01475.
2',3'-Cyclic AMP => 3'-AMP. 2',3'-Cyclic AMP + H2O <=> 3'-AMP (R03537, EC 3.1.4.16). Catalysed by 2',3'-cyclic-nucleotide 2'-phosphodiesterase / 3'-nucleotidase: cpdB (J450_00745).
3'-AMP => Adenosine. 3'-AMP + H2O <=> Adenosine + Orthophosphate (R01562, EC 3.1.3.6). Catalysed by 2',3'-cyclic-nucleotide 2'-phosphodiesterase / 3'-nucleotidase: cpdB; 5'/3'-nucleotidase: J450_05535.
2',3'-Cyclic GMP => Guanosine 3'-phosphate. 2',3'-Cyclic GMP + H2O <=> Guanosine 3'-phosphate (R05135, EC 3.1.4.16). Catalysed by 2',3'-cyclic-nucleotide 2'-phosphodiesterase / 3'-nucleotidase: cpdB.
Guanosine 3'-phosphate => Guanosine. Guanosine 3'-phosphate + H2O <=> Guanosine + Orthophosphate (R02148, EC 3.1.3.6). Catalysed by 2',3'-cyclic-nucleotide 2'-phosphodiesterase / 3'-nucleotidase: cpdB; 5'/3'-nucleotidase: J450_05535.

[Modules complete in this genome]
De novo purine biosynthesis, PRPP + glutamine => IMP (M00048)
Adenine ribonucleotide biosynthesis, IMP => ADP,ATP (M00049)
Guanine ribonucleotide biosynthesis, IMP => GDP,GTP (M00050)
Deoxyribonucleotide biosynthesis, ADP/GDP/CDP/UDP => dATP/dGTP/dCTP/dUTP (M00053)
PRPP biosynthesis, ribose-5P => PRPP (M00005)
